# Penicillin and cephalosporin biosynthesis - Streptomyces sp. WP-1
KEGG pathway strw00311
Organism: Streptomyces sp. WP-1 (Prokaryotes > Bacteria > Actinomycetota > Streptomyces)
Genes are placed on KEGG's reference pathway by orthology. The organism may not use every step.
Only part of this genome's gene assignments is listed here.
Class: Metabolism > Biosynthesis of other secondary metabolites

Reactions:
  Penicillin => Penicilloic acid. Penicillin + H2O <=> Penicilloic acid (R06363, EC 3.5.2.6). Catalysed by beta-lactamase class A: QHG49_02180.
